One subsystem of 160490.10 (emmamglass/PATHGENN), a genome-scale metabolic model of Streptococcus pyogenes M1 GAS: 11 reactions and 9 genes.
The model file names no subsystems; reactions are grouped by the subsystem or pathway that their identifiers have in BiGG, VMH, KEGG or MetaCyc, so a group may be only a fragment of its pathway.
Gene identifiers with a prefix, such as spy:SPy_1964, appear to be sequence matches in KEGG and can belong to other species.

reaction | equation | compartment | EC | gene rule | PMID
CTP:phosphatidate cytidyltransferase | CTP + 1,2-diacyl-sn-glycerol 3-phosphate ⇌ PPi + CDP-diacylglycerol | cytosol | 2.7.7.41 | spy:SPy_1964 | -
CDPdiacylglycerol:sn-glycerol-3-phosphate 3-phosphatidyltransferase | Glycerol-3-phosphate + CDP-diacylglycerol ⇌ CMP + H+ + Phosphatidylglycerophosphate | cytosol | 2.7.8.5 | spy:SPy_2196 | -
Phosphatidylglycerophosphate phosphohydrolase | Phosphatidylglycerophosphate + H2O ⇌ Phosphate + Phosphatidylglycerol | cytosol | 3.1.3.27 | spya:A20_1608c or bpu:BPUM_2891 | -
cardiolipin synthase | 2 Phosphatidylglycerol ⇌ Cardiolipin + Glycerol | cytosol | 2.7.8.- | spy:SPy_1212 | -
Glycerophosphodiester phosphodiesterase (Glycerophosphoethanolamine) | Glycerophosphoethanolamine + H2O → Aminoethanol + H+ + Glycerol-3-phosphate | cytosol | 3.1.4.2, 3.1.4.46 | spy:SPy_0839 | -
1.1.1.8-RXN | NAD + Glycerol-3-phosphate ⇌ NADH + H+ + Glycerone-phosphate | cytosol | 1.1.1.8, 1.1.1.94 | spy:SPy_0226 | -
Glycerol-3-Phosphate Dehydrogenase (Nad(P)+)-(Nadp) | NADP + Glycerol-3-phosphate ⇌ NADPH + H+ + Glycerone-phosphate | cytosol | 1.1.1.94 | spy:SPy_0226 | -
Glycerol-3-Phosphate Oxidase | O2 + Glycerol-3-phosphate → H2O2 + Glycerone-phosphate | cytosol | 1.1.3.21 | spy:SPy_1683 | -
CTP:sn-glycerol-3-phosphate cytidylyltransferase | CTP + Glycerol-3-phosphate ⇌ PPi + CDPglycerol | cytosol | 2.7.7.39 | - | -
Sn-Glycero-3-Phosphocholine Glycerophosphohydrolase | Glycerophosphocholine + H2O → Choline + H+ + Glycerol-3-phosphate | cytosol | 3.1.4.2, 3.1.4.46 | spy:SPy_0839 | -
Phsophatidyl-L-serine carboxy-lyase | ps_BS + H+ ⇌ Phosphatidylethanolamine + CO2 | cytosol | 4.1.1.65 | lbj:LBJ_1632 | -

Genes: spy:SPy_1964, spya:A20_1608c, bpu:BPUM_2891, spy:SPy_2196, spy:SPy_0226, spy:SPy_0839, lbj:LBJ_1632, spy:SPy_1212, spy:SPy_1683

Subsystem: Glycerophospholipid metabolism